One subsystem of Path2Models BMID000000142084, a genome-scale metabolic model of Burkholderia sp. KJ006: 3 reactions and 2 genes.
The model assigns no subsystems; reactions are grouped by the KEGG pathway of their KEGG reaction, so a group may be only a fragment of its pathway. Arrows are two-way because the pipeline did not curate directions.

- 3-methyl-2-oxobutanoate + L-glutamate <-> L-valine zwitterion + 2-oxoglutarate in the intracellular. L-Valine:2-oxoglutarate aminotransferase (EC 2.6.1.42, 2.6.1.6), encoded by MYA_2396 or MYA_1648.
- 2-oxoglutarate + L-isoleucine zwitterion <-> (S)-3-methyl-2-oxovalerate + L-glutamate in the intracellular. L-Isoleucine:2-oxoglutarate aminotransferase (EC 2.6.1.42, 2.6.1.67), encoded by MYA_2396.
- 4-methyl-2-oxopentanoate + L-glutamate <-> L-leucine zwitterion + 2-oxoglutarate in the intracellular. L-Leucine:2-oxoglutarate aminotransferase (EC 2.6.1.42, 2.6.1.6, 2.6.1.67), encoded by MYA_2396.

Genes: MYA_2396, MYA_1648

Subsystem: Glucosinolate biosynthesis